# De Novo Triacylglycerol Biosynthesis TG(18:1(9Z)/18:3(6Z,9Z,12Z)/22:0) (SMP0075180, PW076196)

Organism: Bos taurus
Category: Metabolic

## Steps
1. NADH + Dihydroxyacetone phosphate + Hydrogen Ion => NAD + Glycerol 3-phosphate; enzyme: Glycerol-3-phosphate dehydrogenase [NAD(+)], cytoplasmic (GPD1)
2. Oleoyl-CoA + Glycerol 3-phosphate => Coenzyme A + LPA(18:1(9Z)/0:0); enzyme: Dihydroxyacetone phosphate acyltransferase (GNPAT)
3. Transport: LPA(18:1(9Z)/0:0) [Mitochondrial Outer Membrane] => LPA(18:1(9Z)/0:0) [Endoplasmic Reticulum Membrane]
4. LPA(18:1(9Z)/0:0) + gamma-Linolenoyl-CoA => Coenzyme A + PA(18:1(9Z)/18:3(6Z,9Z,12Z)); enzyme: 1-acyl-sn-glycerol-3-phosphate acyltransferase alpha (AGPAT1)
5. Water + PA(18:1(9Z)/18:3(6Z,9Z,12Z)) => DG(18:1(9Z)/18:3(6Z,9Z,12Z)/0:0) + Phosphate; enzyme: Lipin 1 (LPIN1)
6. Docosanoyl-CoA + DG(18:1(9Z)/18:3(6Z,9Z,12Z)/0:0) => Coenzyme A + TG(18:1(9Z)/18:3(6Z,9Z,12Z)/22:0); enzyme: Diacylglycerol O-acyltransferase 1 (DGAT1)

## Linked pathways
Glycolysis via Dihydroxyacetone phosphate

## Proteins
Glycerol-3-phosphate dehydrogenase [NAD(+)], cytoplasmic (GPD1, Q5EA88); Dihydroxyacetone phosphate acyltransferase (GNPAT, A4IF87); Lipin 1 (LPIN1, E1BPE8); Diacylglycerol O-acyltransferase 1 (DGAT1, Q8MK44); 1-acyl-sn-glycerol-3-phosphate acyltransferase alpha (AGPAT1, Q95JH2)

## Metabolites
Coenzyme A; DG(18:1(9Z)/18:3(6Z,9Z,12Z)/0:0); Dihydroxyacetone phosphate; Docosanoyl-CoA; Glycerol 3-phosphate; Hydrogen Ion; LPA(18:1(9Z)/0:0); NAD; NADH; Oleoyl-CoA; PA(18:1(9Z)/18:3(6Z,9Z,12Z)); Phosphate; TG(18:1(9Z)/18:3(6Z,9Z,12Z)/22:0); Water; gamma-Linolenoyl-CoA

## Description
A triglyceride (TG, triacylglycerol, TAG, or triacylglyceride) is an ester derived from glycerol and three fatty acids. Triglycerides are the main constituents of body fat in humans and other animals, as well as vegetable fat. They are also present in the blood to enable the bidirectional transference of adipose fat and blood glucose from the liver, and are a major component of human skin oils (Wikipedia). De novo biosynthesis of triglycerides is also known as the phosphatidic acid pathway, and it is mainly associated with the liver and adipose tissue. All membrane-localized enzymes are coloured dark green in the image. First, dihydroxyacetone phosphate (or glycerone phosphate) from glycolysis is used by the cytosolic enzyme glycerol-3-phosphate dehydrogenase [NAD(+)] to synthesize sn-glycerol 3-phosphate. Second, the mitochondrial outer membrane enzyme glycerol-3-phosphate acyltransferase esterifies an acyl-group to the sn-1 position of sn-glycerol 3-phosphate to form 1-acyl-sn-glycerol 3-phosphate (lysophosphatidic acid or LPA). The next three steps are localized to the endoplasmic reticulum membrane. The enzyme 1-acyl-sn-glycerol-3-phosphate acyltransferase converts LPA into phosphatidic acid (1,2-diacyl-sn-glycerol 3-phosphate) by esterifying an acyl-group to the sn-2 position of the glycerol backbone. Next, magnesium-dependent phosphatidate phosphatase catalyzes the conversion of phosphatidic acid into diacylglycerol. Last, the enzyme diacylglycerol O-acyltransferase synthesizes triacylglycerol from diacylglycerol and a fatty acyl-CoA.